Tryptophan metabolism in Megasphaera nov ERR1022370
Subsystem of AGORA2 Megasphaera nov ERR1022370, a genome-scale metabolic model of Megasphaera nov ERR1022370, version 2.01. It holds 9 reactions and 10 genes.
Reactions are grouped by the subsystem they have in other AGORA2 strains.

- 2 Acetyl-CoA ⇌ Acetoacetyl-CoA + CoA in the cytoplasm. Acetyl Coenzyme A C-Acetyltransferase (EC 2.3.1.9), encoded by ERR1022370.contigs.RAST.CDS.1891 or ERR1022370.contigs.RAST.CDS.1887 or ERR1022370.contigs.RAST.CDS.1887 or ERR1022370.contigs.RAST.CDS.1891. Rhea 21039; KEGG R00238; MetaNetX MNXR95194.
- chorismate + L-glutamine → anthranilate + L-glutamate + H+ + Pyruvate in the cytoplasm. anthranilate synthase (EC 4.1.3.27), encoded by ERR1022370.contigs.RAST.CDS.1809 and ERR1022370.contigs.RAST.CDS.1810. MetaNetX MNXR32743.
- anthranilate + 5-Phospho-alpha-D-ribose 1-diphosphate → Diphosphate + N-(5-Phospho-D-ribosyl)anthranilate in the cytoplasm. anthranilate phosphoribosyltransferase (EC 2.4.2.18), encoded by ERR1022370.contigs.RAST.CDS.690 or ERR1022370.contigs.RAST.CDS.1808. MetaNetX MNXR68365.
- N-(5-Phospho-D-ribosyl)anthranilate ⇌ 1-(2-Carboxyphenylamino)-1-deoxy-D-ribulose 5-phosphate in the cytoplasm. phosphoribosylanthranilate isomerase (EC 5.3.1.24), encoded by ERR1022370.contigs.RAST.CDS.1806. MetaNetX MNXR4422.
- 1-(2-Carboxyphenylamino)-1-deoxy-D-ribulose 5-phosphate + H+ → C-(3-Indolyl)-glycerol 3-phosphate + CO2 + H2O in the cytoplasm. indole-3-glycerol-phosphate synthase (EC 4.1.1.48), encoded by ERR1022370.contigs.RAST.CDS.1807. MetaNetX MNXR3091.
- C-(3-Indolyl)-glycerol 3-phosphate + L-serine → Glyceraldehyde 3-phosphate + H2O + L-tryptophan in the cytoplasm. tryptophan synthase (indoleglycerol phosphate) (EC 4.2.1.20), encoded by ERR1022370.contigs.RAST.CDS.1805 and ERR1022370.contigs.RAST.CDS.1804. MetaNetX MNXR7565.
- C-(3-Indolyl)-glycerol 3-phosphate ⇌ Glyceraldehyde 3-phosphate + Indole in the cytoplasm. (1S,2R)-1-C-(indol-3-yl)glycerol 3-phosphate (EC 4.2.1.20), encoded by ERR1022370.contigs.RAST.CDS.1805 and ERR1022370.contigs.RAST.CDS.1804. MetaNetX MNXR9546.
- Indole + L-serine → H2O + L-tryptophan in the cytoplasm. tryptophan synthase (indole) (EC 4.2.1.122, 4.2.1.20), encoded by ERR1022370.contigs.RAST.CDS.1804 and ERR1022370.contigs.RAST.CDS.1805.
- chorismate + Ammonium → anthranilate + H2O + H+ + Pyruvate in the cytoplasm. anthranilate synthase 2 (EC 4.1.3.27), encoded by ERR1022370.contigs.RAST.CDS.1810 and ERR1022370.contigs.RAST.CDS.1809. MetaNetX MNXR81688.